Quorum sensing - Cronobacter malonaticus CMCC45402
KEGG pathway csi02024
Organism: Cronobacter malonaticus CMCC45402 (Prokaryotes > Bacteria > Enterobacteria > Cronobacter)
Derived from the reference map by orthology, which does not show that the pathway is active here.
Class: Cellular Processes > Cellular community - prokaryotes

Quorum sensing (QS) is a regulatory system that allows bacteria to share information about cell density and adjust gene expression accordingly. All QS bacteria produce and release chemical signal molecules called autoinducers (AIs) that increase in concentration as a function of cell density. The most commonly studied AIs belong to one of the following three categories: acylated homoserine lactones, also referred to as AI-1, used by Gram-negative bacteria; peptide signals, used by Gram-positive bacteria; and AI-2, used by both Gram-negative and Gram-positive bacteria. QS can be divided into at least 4 steps: production of AIs by the bacterial cell; release of AIs, either actively or passively, into the surrounding environment; recognition of AIs by specific receptors; and leading to changes in gene regulation once they exceed a threshold concentration. The processes controlled by QS include virulence, competence, conjugation, antibiotic production, motility, sporulation, and biofilm formation.

Interactions and regulation (reference wiring, genes placed by orthology):
Key: -> activation, -| inhibition, => induced expression, =| repressed expression, --- binding, -+- dissociation, ..> indirect effect, -/- lost interaction, ... state change.
P262_01425 [glrK] -> P262_01428 [glrR] (phosphorylation)
P262_01236 [luxS] is linked to R-THMF (relation type not given)
P262_02596 [rpfF] is linked to P262_02597 [gmr] via cis-2-Dodecenoic acid
P262_02597 [gmr] ..> P262_05482 [bapA]/P262_01334 [bapA]
P262_00451 [crp] => P262_00590 [zur]

Genes:
P262_01236: luxS protein [K07173; EC 4.4.1.21]
P262_00701: Protein hfq [K03666]
P262_02559: anthranilate synthase component I [K01657; EC 4.1.3.27]
P262_01365: phospho-2-dehydro-3-deoxyheptonate aldolase [K01626; EC 2.5.1.54]
P262_03913: phospho-2-dehydro-3-deoxyheptonate aldolase [K01626; EC 2.5.1.54]
P262_03268: phospho-2-dehydro-3-deoxyheptonate aldolase [K01626; EC 2.5.1.54]
P262_01425: sensor kinase protein [K07711; EC 2.7.13.3]
P262_01428: hypothetical protein [K07715]
P262_02253: flhD protein [K02403]
P262_02254: transcriptional activator FlhC [K02402]
P262_03975: hypothetical protein [K07667]
P262_02217: DNA-binding transcriptional activator SdiA [K07782]
P262_03047: hypothetical protein [K02055]
P262_03041: binding-protein-dependent transport system inner membrane protein [K02053]
P262_03043: inner membrane ABC transporter permease protein YdcU [K02054]
P262_03045: hypothetical protein [K02052]
P262_00330: hypothetical protein [K01999]
P262_00334: branched-chain amino acid transporter permease subunit LivH [K01997]
P262_00335: leucine/isoleucine/valine transporter permease subunit [K01998]
P262_00336: leucine/isoleucine/valine transporter ATP-binding subunit [K01995]
P262_00337: leucine/isoleucine/valine transporter ATP-binding subunit [K01996]
P262_02155: hypothetical protein [K07781]
P262_02596: enoyl-CoA hydratase [K13816]
P262_02597: RNase II stability modulator [K14051; EC 3.1.4.52]
P262_05482: hypothetical protein [K20276]
P262_01334: hypothetical protein [K20276]
P262_02403: long-chain-fatty-acid--CoA ligase [K01897; EC 6.2.1.3]
P262_02203: hypothetical protein [K01897; EC 6.2.1.3]
P262_00451: Catabolite gene activator [K10914]
P262_00590: zinc uptake transcriptional repressor [K09823]
P262_02578: GTP cyclohydrolase-2 [K01497; EC 3.5.4.25]
P262_04295: deaminase/5-amino-6-(5-phosphoribosylamino)uracil reductase [K11752; EC 3.5.4.26, 1.1.1.193]
P262_03006: hypothetical protein [K09936]
P262_04396: hypothetical protein [K09936]
P262_04398: hypothetical protein [K09936]
P262_02692: hypothetical protein [K18139]
P262_02640: hypothetical protein [K15580]
P262_02530: hypothetical protein [K15580]
P262_03611: hypothetical protein [K15580]
P262_02532: oligopeptide transporter permease [K15581]
P262_02533: hypothetical protein [K15582]
P262_02534: oligopeptide transporter ATP-binding component [K15583]
P262_02535: hypothetical protein [K10823]
P262_02993: hypothetical protein [K02035]
P262_03064: hypothetical protein [K02035]
P262_02996: binding-protein-dependent transport systems inner membrane component 2 [K02033]
P262_03065: hypothetical protein [K02033]
P262_02995: binding-protein-dependent transport systems inner membrane component 1 [K02034]
P262_03066: hypothetical protein [K02034]
P262_03067: hypothetical protein [K02031]
P262_05813: Membrane protein insertase YidC [K03217]
P262_05412: preprotein translocase subunit SecE [K03073]
P262_05252: preprotein translocase subunit SecG [K03075]
P262_00507: preprotein translocase subunit SecY [K03076]
P262_04303: preprotein translocase subunit YajC [K03210]
P262_04775: hypothetical protein [K03070; EC 7.4.2.8]
P262_00319: cell division protein FtsY [K03110]
P262_05631: preprotein translocase subunit SecB [K03071]
P262_01354: signal recognition particle protein [K03106; EC 3.6.5.4]
